One subsystem of AGORA2 Streptococcus agalactiae FSL C1 494, a genome-scale metabolic model of Streptococcus agalactiae FSL C1 494, version 2.01: 474 reactions and 133 genes (part 3 of 3).

309. beta-glucuronidase reaction product export Nisoldipine (M5)
   Nisoldipine (M5) [cytosol] => Nisoldipine (M5) [extracellular space]

310. transport of D-Glucuronate Norverapamil Glucuronide
   Norverapamil Glucuronide [extracellular space] => Norverapamil Glucuronide [cytosol]
   Genes: 1154783.3.620_58.peg

311. beta-glucuronidase reaction product export Norverapamil
   Norverapamil [cytosol] => Norverapamil [extracellular space]

312. transport of D-Glucuronate N-Hydroxylated Phenacetin Glucuronide
   N-Hydroxylated Phenacetin Glucuronide [extracellular space] => N-Hydroxylated Phenacetin Glucuronide [cytosol]
   Genes: 1154783.3.620_58.peg

313. beta-glucuronidase reaction product export N-Hydroxylated Phenacetin
   N-Hydroxylated Phenacetin [cytosol] => N-Hydroxylated Phenacetin [extracellular space]

314. O2 transport in via diffusion
   O2 [extracellular space] => O2 [cytosol]

315. transport of D-Glucuronate O-Desmethylepigalantamine Glucuronide
   O-Desmethylepigalantamine Glucuronide [extracellular space] => O-Desmethylepigalantamine Glucuronide [cytosol]
   Genes: 1154783.3.620_58.peg

316. beta-glucuronidase reaction product export O-Desmethylepigalantamine
   O-Desmethylepigalantamine [cytosol] => O-Desmethylepigalantamine [extracellular space]

317. transport of D-Glucuronate O-Desmethylgalantamine Glucuronide
   O-Desmethylgalantamine Glucuronide [extracellular space] => O-Desmethylgalantamine Glucuronide [cytosol]
   Genes: 1154783.3.620_58.peg

318. beta-glucuronidase reaction product export O-Desmethylgalantamine
   O-Desmethylgalantamine [cytosol] => O-Desmethylgalantamine [extracellular space]

319. transport of D-Glucuronate Etravarine Monohydroxylated Glucuronide (M7)
   Etravarine Monohydroxylated Glucuronide (M7) [extracellular space] => Etravarine Monohydroxylated Glucuronide (M7) [cytosol]
   Genes: 1154783.3.620_58.peg

320. beta-glucuronidase reaction product export Etravarine Monohydroxylated (M1  M2  M3)
   Etravarine Monohydroxylated (M1, M2, M3) [cytosol] => Etravarine Monohydroxylated (M1, M2, M3) [extracellular space]

321. transport of D-Glucuronate Phenobarbital O-Glucuronide
   Phenobarbital O-Glucuronide [extracellular space] => Phenobarbital O-Glucuronide [cytosol]
   Genes: 1154783.3.620_58.peg

322. beta-glucuronidase reaction product export P-Hydroxyphenobarbital
   P-Hydroxyphenobarbital [cytosol] => P-Hydroxyphenobarbital [extracellular space]

323. L-phenylalanine reversible transport via proton symport
   H+ [extracellular space] + L-phenylalanine [extracellular space] <=> H+ [cytosol] + L-phenylalanine [cytosol]

324. transport of D-Glucuronate 3-(3-hydroxyphenyl)propionate glucuronide
   3-(3-Hydroxyphenyl)Propionate Glucuronide [extracellular space] => 3-(3-Hydroxyphenyl)Propionate Glucuronide [cytosol]
   Genes: 1154783.3.620_58.peg

325. beta-glucuronidase reaction product export 3-(3-hydroxyphenyl)propionate
   p-hydroxyphenylpropionic acid [cytosol] => p-hydroxyphenylpropionic acid [extracellular space]

326. transport of D-Glucuronate Phenacetin Glucuronide
   Phenacetin Glucuronide [extracellular space] => Phenacetin Glucuronide [cytosol]
   Genes: 1154783.3.620_58.peg

327. phosphate transport via ABC system, EC 3.6.3.27
   ATP [cytosol] + H2O [cytosol] + phosphate [extracellular space] => ADP [cytosol] + H+ [cytosol] + 2 phosphate [cytosol]
   Genes: (SAG0024_RS114315 or SAG0024_RS118600) and (SAG0024_RS118605 or SAG0024_RS114310) and (SAG0024_RS114305 or SAG0024_RS118610) and (SAG0024_RS118615 or SAG0024_RS114295 or SAG0024_RS114300)

328. Pantothenate transport via ECF transporter
   ATP [cytosol] + H2O [cytosol] + (R)-Pantothenate [extracellular space] => ADP [cytosol] + H+ [cytosol] + phosphate [cytosol] + (R)-Pantothenate [cytosol]

329. transport of D-Glucuronate Probenecid Acyl Beta-D-Glucuronide
   Probenecid Acyl Beta-D-Glucuronide [extracellular space] => Probenecid Acyl Beta-D-Glucuronide [cytosol]
   Genes: 1154783.3.620_58.peg

330. beta-glucuronidase reaction product export Probenecid
   Probenecid [cytosol] => Probenecid [extracellular space]

331. transport of D-Glucuronate Prontosil Glucuronide
   Prontosil Glucuronide [extracellular space] => Prontosil Glucuronide [cytosol]
   Genes: 1154783.3.620_58.peg

332. beta-glucuronidase reaction product export Prontosil
   Prontosil [cytosol] => Prontosil [extracellular space]

333. transport of D-Glucuronate Propranolol Glucuronide
   Propranolol Glucuronide [extracellular space] => Propranolol Glucuronide [cytosol]
   Genes: 1154783.3.620_58.peg

334. beta-glucuronidase reaction product export Propranolol
   Propranolol [cytosol] => Propranolol [extracellular space]

335. L-proline transport via ABC system
   ATP [cytosol] + H2O [cytosol] + L-proline [extracellular space] => ADP [cytosol] + H+ [cytosol] + phosphate [cytosol] + L-proline [cytosol]
   Genes: SAG0024_RS114920 or SAG0024_RS0111820

336. transport of D-Glucuronate Paroxetine Mii Glucuronide
   Paroxetine Mii Glucuronide [extracellular space] => Paroxetine Mii Glucuronide [cytosol]
   Genes: 1154783.3.620_58.peg

337. beta-glucuronidase reaction product export Paroxetine Mii
   Paroxetine Mii [cytosol] => Paroxetine Mii [extracellular space]

338. transport of D-Glucuronate Paroxetine Mi Glucuronide
   Paroxetine Mi Glucuronide [extracellular space] => Paroxetine Mi Glucuronide [cytosol]
   Genes: 1154783.3.620_58.peg

339. beta-glucuronidase reaction product export Paroxetine Mi
   Paroxetine Mi [cytosol] => Paroxetine Mi [extracellular space]

340. Putrescine-ABC transport, EC 3.6.3.31
   ATP [cytosol] + H2O [cytosol] + Putrescine [extracellular space] => ADP [cytosol] + H+ [cytosol] + phosphate [cytosol] + Putrescine [cytosol]
   Genes: SAG0024_RS118935 and SAG0024_RS118925 and SAG0024_RS118930 and unknown genes and SAG0024_RS118940 and unknown gene

341. transport of D-Glucuronate pitavastatin-glucuronide
   pitavastatin-glucuronide [extracellular space] => pitavastatin-glucuronide [cytosol]
   Genes: 1154783.3.620_58.peg

342. beta-glucuronidase reaction product export pitavastatin
   pitavastatin [cytosol] => pitavastatin [extracellular space]

343. transport of D-Glucuronate pravastatin glucuronide
   pravastatin glucuronide [extracellular space] => pravastatin glucuronide [cytosol]
   Genes: 1154783.3.620_58.peg

344. beta-glucuronidase reaction product export pravastatin
   pravastatin [cytosol] => pravastatin [extracellular space]

345. Ubiquinone-8 uptake via ABC transporter
   ATP [cytosol] + H2O [cytosol] + Ubiquinone-8 [extracellular space] => ADP [cytosol] + H+ [cytosol] + phosphate [cytosol] + Ubiquinone-8 [cytosol]

346. transport of D-Glucuronate Lactam N-Glucuronide Of R406
   Lactam N-Glucuronide Of R406 [extracellular space] => Lactam N-Glucuronide Of R406 [cytosol]
   Genes: 1154783.3.620_58.peg

347. beta-glucuronidase reaction product export R406
   R406 [cytosol] => R406 [extracellular space]

348. transport of D-Glucuronate Glucuronide R529
   Glucuronide R529 [extracellular space] => Glucuronide R529 [cytosol]
   Genes: 1154783.3.620_58.peg

349. beta-glucuronidase reaction product export R529
   R529 [cytosol] => R529 [extracellular space]

350. Transport of regorafenib-glucuronide
   regorafenib-N-ß-glucuronide [extracellular space] => regorafenib-N-ß-glucuronide [cytosol]
   Genes: 1154783.3.620_58.peg

351. beta-glucuronidase reaction product export regorafenib
   Regorafenib [cytosol] => Regorafenib [extracellular space]

352. transport of D-Glucuronate Repaglinide Acyl-Beta-D-Glucuronide
   Repaglinide Acyl-Beta-D-Glucuronide [extracellular space] => Repaglinide Acyl-Beta-D-Glucuronide [cytosol]
   Genes: 1154783.3.620_58.peg

353. beta-glucuronidase reaction product export Repaglinide
   Repaglinide [cytosol] => Repaglinide [extracellular space]

354. riboflavin transport in via proton symport reversible
   H+ [extracellular space] + Riboflavin [extracellular space] <=> H+ [cytosol] + Riboflavin [cytosol]
   Genes: SAG0024_RS120925

355. transport of D-Glucuronate SKF 104557 Carbamyl Glucuronide
   SKF 104557 Carbamyl Glucuronide [extracellular space] => SKF 104557 Carbamyl Glucuronide [cytosol]
   Genes: 1154783.3.620_58.peg

356. beta-glucuronidase reaction product export SKF 104557  (N-Despropyl Ropinirole)
   SKF 104557 (N-Despropyl Ropinirole) [cytosol] => SKF 104557 (N-Despropyl Ropinirole) [extracellular space]

357. transport of D-Glucuronate SKF 96990 Glucuronide
   SKF 96990 Glucuronide [extracellular space] => SKF 96990 Glucuronide [cytosol]
   Genes: 1154783.3.620_58.peg

358. beta-glucuronidase reaction product export SKF 96990
   SKF 96990 [cytosol] => SKF 96990 [extracellular space]

359. transport of D-Glucuronate SKF 89124 Glucuronide
   SKF 89124 Glucuronide [extracellular space] => SKF 89124 Glucuronide [cytosol]
   Genes: 1154783.3.620_58.peg

360. beta-glucuronidase reaction product export Hydroxy Ropinirole
   Hydroxy Ropinirole [cytosol] => Hydroxy Ropinirole [extracellular space]

361. transport of D-Glucuronate rosuvastatin-glucuronide
   rosuvastatin-glucuronide [extracellular space] => rosuvastatin-glucuronide [cytosol]
   Genes: 1154783.3.620_58.peg

362. beta-glucuronidase reaction product export rosuvastatin
   rosuvastatin [cytosol] => rosuvastatin [extracellular space]

363. transport of D-Glucuronate R-6-Hydroxywarfarin Glucuronate
   R-6-Hydroxywarfarin Glucuronate [extracellular space] => R-6-Hydroxywarfarin Glucuronate [cytosol]
   Genes: 1154783.3.620_58.peg

364. beta-glucuronidase reaction product export R-6-Hydroxywarfarin
   R-6-Hydroxywarfarin [cytosol] => R-6-Hydroxywarfarin [extracellular space]

365. transport of D-Glucuronate R-7-Hydroxy Warfarin Glucuronate
   R-7-Hydroxy Warfarin Glucuronate [extracellular space] => R-7-Hydroxy Warfarin Glucuronate [cytosol]
   Genes: 1154783.3.620_58.peg

366. beta-glucuronidase reaction product export R-7-Hydroxywarfarin
   R-7-Hydroxywarfarin [cytosol] => R-7-Hydroxywarfarin [extracellular space]

367. transport of D-Glucuronate R-8-Hydroxywarfarin Glucuronate
   R-8-Hydroxywarfarin Glucuronate [extracellular space] => R-8-Hydroxywarfarin Glucuronate [cytosol]
   Genes: 1154783.3.620_58.peg

368. beta-glucuronidase reaction product export R-8-Hydroxywarfarin
   R-8-Hydroxywarfarin [cytosol] => R-8-Hydroxywarfarin [extracellular space]

369. salicin transport via PEP:Pyr PTS
   Phosphoenolpyruvate [cytosol] + Salicin [extracellular space] => Pyruvate [cytosol] + Salicin 6-phosphate [cytosol]
   Genes: unknown gene and (SAG0024_RS113145 or SAG0024_RS114670) and SAG0024_RS113295 and (SAG0024_RS113145 or SAG0024_RS114670) and (SAG0024_RS113145 or SAG0024_RS114670)

370. D sorbitol transport via PEPPyr PTS
   Phosphoenolpyruvate [cytosol] + D-glucitol [extracellular space] => Pyruvate [cytosol] + D-Sorbitol 6-phosphate [cytosol]
   Genes: SAG0024_RS113295 and unknown genes

371. beta-glucuronidase reaction product export Sb-611855 (Intermediate Of M3)
   Sb-611855 (Intermediate Of M3) [cytosol] => Sb-611855 (Intermediate Of M3) [extracellular space]

372. beta-glucuronidase reaction product export Sb_Y (Intermediate Of M4)
   Sb_Y (Intermediate Of M4) [cytosol] => Sb_Y (Intermediate Of M4) [extracellular space]

373. transport of D-Glucuronate SCH 488128
   SCH 488128 [extracellular space] => SCH 488128 [cytosol]
   Genes: 1154783.3.620_58.peg

374. transport of D-Glucuronate SCH 57871 Glucuronide
   SCH 57871 Glucuronide [extracellular space] => SCH 57871 Glucuronide [cytosol]
   Genes: 1154783.3.620_58.peg

375. beta-glucuronidase reaction product export SCH 57871
   SCH 57871 [cytosol] => SCH 57871 [extracellular space]

376. L-serine reversible transport via proton symport
   H+ [extracellular space] + L-serine [extracellular space] <=> H+ [cytosol] + L-serine [cytosol]

377. transport of D-Glucuronate Nw 1689 Acyl Glucuronide
   Nw 1689 Acyl Glucuronide [extracellular space] => Nw 1689 Acyl Glucuronide [cytosol]
   Genes: 1154783.3.620_58.peg

378. beta-glucuronidase reaction product export Nw 1689 (N-Dealkylated Safinamide)
   Nw 1689 (N-Dealkylated Safinamide) [cytosol] => Nw 1689 (N-Dealkylated Safinamide) [extracellular space]

379. transport of D-Glucuronate Sulfathiazole Glucuronide
   Sulfathiazole Glucuronide [extracellular space] => Sulfathiazole Glucuronide [cytosol]
   Genes: 1154783.3.620_58.peg

380. beta-glucuronidase reaction product export Sulfathiazole
   Sulfathiazole [cytosol] => Sulfathiazole [extracellular space]

381. transport of D-Glucuronate simvastatin-acyl-glucuronide
   simvastatin-acyl-glucuronide [extracellular space] => simvastatin-acyl-glucuronide [cytosol]
   Genes: 1154783.3.620_58.peg

382. transport of D-Glucuronate 2-Sulfamoylacetylphenol Glucuronide
   2-Sulfamoylacetylphenol Glucuronide [extracellular space] => 2-Sulfamoylacetylphenol Glucuronide [cytosol]
   Genes: 1154783.3.620_58.peg

383. beta-glucuronidase reaction product export 2-Sulfamoylacetylphenol
   2-Sulfamoylacetylphenol [cytosol] => 2-Sulfamoylacetylphenol [extracellular space]

384. beta-glucuronidase reaction product export simvastatin dihydroxy acid form
   simvastatin dihydroxy acid form [cytosol] => simvastatin dihydroxy acid form [extracellular space]

385. transport of D-Glucuronate SN38 glucuronide
   SN38 glucuronide [extracellular space] => SN38 glucuronide [cytosol]
   Genes: 1154783.3.620_58.peg

386. beta-glucuronidase reaction product export SN-38 (active metabolite of irinotecan)
   SN-38 [cytosol] => SN-38 [extracellular space]

387. sulfate transport in via proton symport
   H+ [extracellular space] + sulfate [extracellular space] <=> H+ [cytosol] + sulfate [cytosol]

388. spermidine transport via ABC system, EC 3.6.3.31
   ATP [cytosol] + H2O [cytosol] + Spermidine [extracellular space] => ADP [cytosol] + H+ [cytosol] + phosphate [cytosol] + Spermidine [cytosol]
   Genes: unknown gene and SAG0024_RS118930 and unknown gene and SAG0024_RS118940 and unknown gene and SAG0024_RS118935 and SAG0024_RS118925

389. transport of D-Glucuronate Sulfinpyrazone Glucuronide
   Sulfinpyrazone Glucuronide [extracellular space] => Sulfinpyrazone Glucuronide [cytosol]
   Genes: 1154783.3.620_58.peg

390. transport of D-Glucuronate Sulfinpyrazone Sulfone Glucuronide
   Sulfinpyrazone Sulfone Glucuronide [extracellular space] => Sulfinpyrazone Sulfone Glucuronide [cytosol]
   Genes: 1154783.3.620_58.peg

391. beta-glucuronidase reaction product export Sulfinpyrazone Sulfone
   Sulfinpyrazone Sulfone [cytosol] => Sulfinpyrazone Sulfone [extracellular space]

392. beta-glucuronidase reaction product export Sulfinpyrazone
   Sulfinpyrazone [cytosol] => Sulfinpyrazone [extracellular space]

393. transport of D-Glucuronate Sitagliptin M3 (Ether Glucuronide Conjugate Of A Hydroxylated Derivative)
   Sitagliptin M3 (Ether Glucuronide Conjugate Of A Hydroxylated Derivative) [extracellular space] => Sitagliptin M3 (Ether Glucuronide Conjugate Of A Hydroxylated Derivative) [cytosol]
   Genes: 1154783.3.620_58.peg

394. transport of D-Glucuronate Sitagliptin M4 (N-Carbomyl Glucuronide Conjugate)
   Sitagliptin M4 (N-Carbomyl Glucuronide Conjugate) [extracellular space] => Sitagliptin M4 (N-Carbomyl Glucuronide Conjugate) [cytosol]
   Genes: 1154783.3.620_58.peg

395. beta-glucuronidase reaction product export Sitagliptin
   Sitagliptin [cytosol] => Sitagliptin [extracellular space]

396. Succinate transport via diffusion
   Succinate [cytosol] <=> Succinate [extracellular space]

397. sucrose transport via PEP:Pyr PTS, EC 2.7.1.69
   Phosphoenolpyruvate [cytosol] + Sucrose [extracellular space] => Pyruvate [cytosol] + Sucrose 6-phosphate [cytosol]
   Genes: SAG0024_RS117430 and unknown gene and SAG0024_RS117430 and SAG0024_RS113295

398. transport of D-Glucuronate S-4-Hydroxywarfarin Glucuronate
   S-4-Hydroxywarfarin Glucuronate [extracellular space] => S-4-Hydroxywarfarin Glucuronate [cytosol]
   Genes: 1154783.3.620_58.peg

399. beta-glucuronidase reaction product export S-4-Hydroxywarfarin
   S-4-Hydroxywarfarin [cytosol] => S-4-Hydroxywarfarin [extracellular space]

400. transport of D-Glucuronate S-6-Hydroxywarfarin Glucuronate
   S-6-Hydroxywarfarin Glucuronate [extracellular space] => S-6-Hydroxywarfarin Glucuronate [cytosol]
   Genes: 1154783.3.620_58.peg

401. beta-glucuronidase reaction product export S-6-Hydroxywarfarin
   S-6-Hydroxywarfarin [cytosol] => S-6-Hydroxywarfarin [extracellular space]

402. transport of D-Glucuronate N-(2-Methyl-3-Chlorophenyl)-Anthranilic Acid
   N-(2-Methyl-3-Chlorophenyl)-Anthranilic Acid [extracellular space] => N-(2-Methyl-3-Chlorophenyl)-Anthranilic Acid [cytosol]
   Genes: 1154783.3.620_58.peg

403. transport of D-Glucuronate Troglitazone Glucuronide
   Troglitazone Glucuronide [extracellular space] => Troglitazone Glucuronide [cytosol]
   Genes: 1154783.3.620_58.peg

404. beta-glucuronidase reaction product export Troglitazone
   Troglitazone [cytosol] => Troglitazone [extracellular space]

405. thiamine transport via ABC system
   ATP [cytosol] + H2O [cytosol] + Thiamin [extracellular space] => ADP [cytosol] + H+ [cytosol] + phosphate [cytosol] + Thiamin [cytosol]
   Genes: 1154783.3.1948.peg

406. L-threonine reversible transport via proton symport
   H+ [extracellular space] + L-threonine [extracellular space] <=> H+ [cytosol] + L-threonine [cytosol]

407. beta-glucuronidase reaction product export thiomethyl-sulphoxide-conjugate-acetaminophen
   thiomethyl-sulphoxide-conjugate-acetaminophen [cytosol] => thiomethyl-sulphoxide-conjugate-acetaminophen [extracellular space]

408. beta-glucuronidase reaction product export Tolfenamic Acid 1A
   Tolfenamic Acid 1A [cytosol] => Tolfenamic Acid 1A [extracellular space]

409. beta-glucuronidase reaction product export Tolfenamic Acid 1B
   Tolfenamic Acid 1B [cytosol] => Tolfenamic Acid 1B [extracellular space]

410. beta-glucuronidase reaction product export Tolfenamic Acid 1X
   Tolfenamic Acid 1X [cytosol] => Tolfenamic Acid 1X [extracellular space]

411. beta-glucuronidase reaction product export Tolfenamic Acid 2A
   Tolfenamic Acid 2A [cytosol] => Tolfenamic Acid 2A [extracellular space]

412. beta-glucuronidase reaction product export Tolfenamic Acid 2
   Tolfenamic Acid 2 [cytosol] => Tolfenamic Acid 2 [extracellular space]

413. beta-glucuronidase reaction product export Tolfenamic Acid 3
   Tolfenamic Acid 3 [cytosol] => Tolfenamic Acid 3 [extracellular space]

414. beta-glucuronidase reaction product export Tolfenamic Acid 4
   Tolfenamic Acid 4 [cytosol] => Tolfenamic Acid 4 [extracellular space]

415. transport of D-Glucuronate N-(2-Hydroxymethyl-3-Chlorophenyl)-Anthranilic Acid
   N-(2-Hydroxymethyl-3-Chlorophenyl)-Anthranilic Acid [extracellular space] => N-(2-Hydroxymethyl-3-Chlorophenyl)-Anthranilic Acid [cytosol]
   Genes: 1154783.3.620_58.peg

416. transport of D-Glucuronate N-(2-Hydroxymethyl-3-Chloro-4-Hydroxyphenyl)-Anthranilic Acid
   N-(2-Hydroxymethyl-3-Chloro-4-Hydroxyphenyl)-Anthranilic Acid [extracellular space] => N-(2-Hydroxymethyl-3-Chloro-4-Hydroxyphenyl)-Anthranilic Acid [cytosol]
   Genes: 1154783.3.620_58.peg

417. transport of D-Glucuronate N-(2-Formyl-3-Chlorophenyl) Anthranilic Acid
   N-(2-Formyl-3-Chlorophenyl) Anthranilic Acid [extracellular space] => N-(2-Formyl-3-Chlorophenyl) Anthranilic Acid [cytosol]
   Genes: 1154783.3.620_58.peg

418. transport of D-Glucuronate Tolfenamic Acid M4A
   Tolfenamic Acid M4A [extracellular space] => Tolfenamic Acid M4A [cytosol]
   Genes: 1154783.3.620_58.peg

419. transport of D-Glucuronate N-(2-Methyl-3- Chloro-4-Hydroxyphenyl)-Anthranilic Acid
   N-(2-Methyl-3- Chloro-4-Hydroxyphenyl)-Anthranilic Acid [extracellular space] => N-(2-Methyl-3- Chloro-4-Hydroxyphenyl)-Anthranilic Acid [cytosol]
   Genes: 1154783.3.620_58.peg

420. transport of D-Glucuronate Tolfenamic Acid M5A
   Tolfenamic Acid M5A [extracellular space] => Tolfenamic Acid M5A [cytosol]
   Genes: 1154783.3.620_58.peg

421. transport of D-Glucuronate Tolfenamic Acid M5B
   Tolfenamic Acid M5B [extracellular space] => Tolfenamic Acid M5B [cytosol]
   Genes: 1154783.3.620_58.peg

422. transport of D-Glucuronate N-(2-Carboxy-3-Chlorophenyl)-Anthranilic Acid
   N-(2-Carboxy-3-Chlorophenyl)-Anthranilic Acid [extracellular space] => N-(2-Carboxy-3-Chlorophenyl)-Anthranilic Acid [cytosol]
   Genes: 1154783.3.620_58.peg

423. transport of D-Glucuronate N-(2-Methyl-3-Chloro-4-Metoxyphenyl)-Anthranilic Acid
   N-(2-Methyl-3-Chloro-4-Metoxyphenyl)-Anthranilic Acid [extracellular space] => N-(2-Methyl-3-Chloro-4-Metoxyphenyl)-Anthranilic Acid [cytosol]
   Genes: 1154783.3.620_58.peg

424. beta-glucuronidase reaction product export Tolfenamic Acid
   Tolfenamic Acid [cytosol] => Tolfenamic Acid [extracellular space]

425. transport of D-Glucuronate Telmisartan Glucuronide
   Telmisartan Glucuronide [extracellular space] => Telmisartan Glucuronide [cytosol]
   Genes: 1154783.3.620_58.peg

426. beta-glucuronidase reaction product export Telmisartan
   Telmisartan [cytosol] => Telmisartan [extracellular space]

427. beta-glucuronidase reaction product export thiomethyl-conjugate-acetaminophen
   thiomethyl-conjugate-acetaminophen [cytosol] => thiomethyl-conjugate-acetaminophen [extracellular space]

428. transport of D-Glucuronate Tolcapone N-Acetyl Amino Glucuronide
   Tolcapone N-Acetyl Amino Glucuronide [extracellular space] => Tolcapone N-Acetyl Amino Glucuronide [cytosol]
   Genes: 1154783.3.620_58.peg

429. beta-glucuronidase reaction product export Tolcapone N-Acetyl Amino Metabolite
   Tolcapone N-Acetyl Amino Metabolite [cytosol] => Tolcapone N-Acetyl Amino Metabolite [extracellular space]

430. transport of D-Glucuronate Tolcapone Amine Glucuronide
   Tolcapone Amine Glucuronide [extracellular space] => Tolcapone Amine Glucuronide [cytosol]
   Genes: 1154783.3.620_58.peg

431. beta-glucuronidase reaction product export Tolcapone Amine Derivative
   Tolcapone Amine Derivative [cytosol] => Tolcapone Amine Derivative [extracellular space]

432. transport of D-Glucuronate Tolcapone 3-Beta-D-Glucuronide
   Tolcapone 3-Beta-D-Glucuronide [extracellular space] => Tolcapone 3-Beta-D-Glucuronide [cytosol]
   Genes: 1154783.3.620_58.peg

433. beta-glucuronidase reaction product export Tolcapone?è
   Tolcapone [cytosol] => Tolcapone [extracellular space]

434. beta-glucuronidase reaction product export Tempol Hydroxylamine
   Tempol Hydroxylamine [cytosol] => Tempol Hydroxylamine [extracellular space]

435. transport of D-Glucuronate Tempol 1-O-Glucuronide And 4-O-Glucoside
   Tempol 1-O-Glucuronide And 4-O-Glucoside [extracellular space] => Tempol 1-O-Glucuronide And 4-O-Glucoside [cytosol]
   Genes: 1154783.3.620_58.peg

436. transport of D-Glucuronate Tempol 4-O-Glucuronide
   Tempol 4-O-Glucuronide [extracellular space] => Tempol 4-O-Glucuronide [cytosol]
   Genes: 1154783.3.620_58.peg

437. beta-glucuronidase reaction product export Tempol 4-O-Glucoside
   Tempol 4-O-Glucoside [cytosol] => Tempol 4-O-Glucoside [extracellular space]

438. trehalose transport via PEP:Pyr PTS, EC 2.7.1.69
   Phosphoenolpyruvate [cytosol] + Trehalose [extracellular space] => Pyruvate [cytosol] + alpha,alpha-Trehalose 6-phosphate [cytosol]
   Genes: unknown gene and SAG0024_RS112725 and SAG0024_RS112725 and SAG0024_RS113295

439. L-tryptophan reversible transport via proton symport
   H+ [extracellular space] + L-tryptophan [extracellular space] <=> H+ [cytosol] + L-tryptophan [cytosol]

440. transport of D-Glucuronate thiomethyl-sulphoxide-acetaminophen-glucuronide
   thiomethyl-sulphoxide-acetaminophen-glucuronide [extracellular space] => thiomethyl-sulphoxide-acetaminophen-glucuronide [cytosol]
   Genes: 1154783.3.620_58.peg

441. L-tyrosine reversible transport via proton symport
   H+ [extracellular space] + L-tyrosine [extracellular space] <=> H+ [cytosol] + L-tyrosine [cytosol]

442. uracil transport in via proton symport
   H+ [extracellular space] + uracil [extracellular space] => H+ [cytosol] + uracil [cytosol]
   Genes: WP_000174081.1 or SAG0024_RS118775

443. L-valine transport via ABC system
   ATP [cytosol] + H2O [cytosol] + L-valine [extracellular space] => ADP [cytosol] + H+ [cytosol] + phosphate [cytosol] + L-valine [cytosol]
   Genes: 1154783.3.948_24.peg or 1154783.3.949_25.peg or 1154783.3.950_26.peg or 1154783.3.951_23.peg or 1154783.3.952_22.peg or 1154783.3.953_22.peg

444. L-Valine Transport via Diffusion (Extracellular to Cytosol)
   L-valine [extracellular space] <=> L-valine [cytosol]
   Genes: 1154783.3.2130_29.peg

445. L valine transport in via proton symport
   H+ [extracellular space] + L-valine [extracellular space] => H+ [cytosol] + L-valine [cytosol]
   Genes: SAG0024_RS117685 or SAG0024_RS118040

446. L-Valine Transport in via Sodium Symport
   Sodium [extracellular space] + L-valine [extracellular space] => Sodium [cytosol] + L-valine [cytosol]
   Genes: 1154783.3.1006_27.peg

447. xanthine transport in via proton symport
   H+ [extracellular space] + Xanthine [extracellular space] => H+ [cytosol] + Xanthine [cytosol]
   Genes: 1154783.3.359.peg

448. Transport of estriol-16-glucuronide
   16-Glucuronide-estriol [extracellular space] => 16-Glucuronide-estriol [cytosol]
   Genes: 1154783.3.620_58.peg

449. Major Facilitator(MFS) TCDB:2.A.1.14.6
   Chloride [extracellular space] <=> Chloride [cytosol]
   Genes: SAG0024_RS117040 or SAG0024_RS121395

450. 7-Aminoclonazepam transport, reversible, hypothetical reaction
   7-Aminoclonazepam [extracellular space] <=> 7-Aminoclonazepam [cytosol]

451. 7-Amino Nitrozepam transport, reversible, hypothetical reaction
   7-Amino Nitrozepam [extracellular space] <=> 7-Amino Nitrozepam [cytosol]

452. Clonazepam transport, reversible, hypothetical reaction
   Clonazepam [extracellular space] <=> Clonazepam [cytosol]

453. Transport of 1,4-Dihydroxy-2-naphthoate, hypothetical reaction
   1,4-Dihydroxy-2-naphthoate [extracellular space] <=> 1,4-Dihydroxy-2-naphthoate [cytosol]

454. Nitrosochloramphenicol transport, reversible, hypothetical reaction
   Nitrosochloramphenicol [extracellular space] <=> Nitrosochloramphenicol [cytosol]

455. Nitrazepam transport, reversible, hypothetical reaction
   Nitrazepam, Benzalin, Neozepam [extracellular space] <=> Nitrazepam, Benzalin, Neozepam [cytosol]

456. cadmium transport out via antiport, reversible
   Cadmium [cytosol] + H+ [extracellular space] + potassium [extracellular space] <=> Cadmium [extracellular space] + H+ [cytosol] + potassium [cytosol]
   Genes: SAG0024_RS112030

457. potassium transport via uniport reversible (facilitated diffusion)
   potassium [extracellular space] <=> potassium [cytosol]

458. potassium proton antiporter irreversible
   H+ [extracellular space] + potassium [cytosol] => H+ [cytosol] + potassium [extracellular space]
   Genes: (SAG0024_RS117895 or SAG0024_RS117715) or (SAG0024_RS117710 or SAG0024_RS117900)

459. Zinc transport out via antiport
   H+ [extracellular space] + potassium [extracellular space] + Zinc [cytosol] <=> H+ [cytosol] + potassium [cytosol] + Zinc [extracellular space]
   Genes: SAG0024_RS112030

460. zinc transport via ABC system, EC 3.6.3.5
   ATP [cytosol] + H2O [cytosol] + Zinc [extracellular space] => ADP [cytosol] + H+ [cytosol] + phosphate [cytosol] + Zinc [cytosol]
   Genes: SAG0024_RS116755 and unknown gene and SAG0024_RS116760

461. beta-glucuronidase reaction product export Chloramphenicol
   Chloramphenicol [cytosol] => Chloramphenicol [extracellular space]

462. Chloramphenicol transport, reversible, hypothetical reaction
   Chloramphenicol [extracellular space] <=> Chloramphenicol [cytosol]

463. Copper transport via ABC system, EC 3.6.3.4
   ATP [cytosol] + Cu2+ [extracellular space] + H2O [cytosol] => ADP [cytosol] + Cu2+ [cytosol] + H+ [cytosol] + phosphate [cytosol]
   Genes: SAG0024_RS119255

464. Copper export via ATPase, EC 3.6.3, 3.6.3.4
   ATP [cytosol] + Cu2+ [cytosol] + H2O [cytosol] => ADP [cytosol] + Cu2+ [extracellular space] + H+ [cytosol] + phosphate [cytosol]
   Genes: SAG0024_RS119255

465. transport of D-Glucuronate Hesperetin 3-O-Glucuronide (Aglycone Of Hesperidin)
   Hesperetin 3-O-Glucuronide (Aglycone Of Hesperidin) [extracellular space] => Hesperetin 3-O-Glucuronide (Aglycone Of Hesperidin) [cytosol]
   Genes: 1154783.3.620_58.peg

466. beta-glucuronidase reaction product export Hesperetin 3-O-Glucuronide (Aglycone Of Hesperidin)
   Hesperetin 3-O-Glucuronide (Aglycone Of Hesperidin) [cytosol] => Hesperetin 3-O-Glucuronide (Aglycone Of Hesperidin) [extracellular space]

467. transport of D-Glucuronate Hesperetin 7-O-Glucuronide (Aglycone Of Hesperidin)
   Hesperetin 7-O-Glucuronide (Aglycone Of Hesperidin) [extracellular space] => Hesperetin 7-O-Glucuronide (Aglycone Of Hesperidin) [cytosol]
   Genes: 1154783.3.620_58.peg

468. beta-glucuronidase reaction product export Hesperetin 7-O-Glucuronide (Aglycone Of Hesperidin)
   Hesperetin 7-O-Glucuronide (Aglycone Of Hesperidin) [cytosol] => Hesperetin 7-O-Glucuronide (Aglycone Of Hesperidin) [extracellular space]

469. magnesium transport via ABC system, EC 3.6.3.2
   ATP [cytosol] + H2O [cytosol] + magnesium [extracellular space] => ADP [cytosol] + H+ [cytosol] + magnesium [cytosol] + phosphate [cytosol]

470. magnesium transport in/out via permease (no H+)
   magnesium [cytosol] <=> magnesium [extracellular space]
   Genes: (WP_000812121.1 or QOR44_RS04195 [WP_000634649.1]) or (SAG0024_RS113555 or SAG0024_RS116615 or SAG0024_RS122010)

471. D-ribose transport out via ABC system
   ATP [cytosol] + H2O [cytosol] + D-ribose [cytosol] => ADP [cytosol] + H+ [cytosol] + phosphate [cytosol] + D-ribose [extracellular space]
   Genes: SAG0024_RS113950 and SAG0024_RS113955 and SAG0024_RS113945 and SAG0024_RS113940

472. D-ribose transport via ABC system, EC 3.6.3.17
   ATP [cytosol] + H2O [cytosol] + D-ribose [extracellular space] => ADP [cytosol] + H+ [cytosol] + phosphate [cytosol] + D-ribose [cytosol]
   Genes: SAG0024_RS113940 and SAG0024_RS113950 and SAG0024_RS113955 and SAG0024_RS113945

473. transport of D-Glucuronate N-(2-Methyl-3-Chloro-5-Hydroxyphenyl)-Anthranilic Acid
   N-(2-Methyl-3-Chloro-5-Hydroxyphenyl)-Anthranilic Acid [extracellular space] => N-(2-Methyl-3-Chloro-5-Hydroxyphenyl)-Anthranilic Acid [cytosol]
   Genes: 1154783.3.620_58.peg

474. beta-glucuronidase reaction product export N-(2-Methyl-3-Chloro-5-Hydroxyphenyl)-Anthranilic Acid
   N-(2-Methyl-3-Chloro-5-Hydroxyphenyl)-Anthranilic Acid [cytosol] => N-(2-Methyl-3-Chloro-5-Hydroxyphenyl)-Anthranilic Acid [extracellular space]

Subsystem: Transport, extracellular